One subsystem of Shigella flexneri 5 str. 8401_GCF_000013585.1.seed (wupeng1998/PEAR), a genome-scale metabolic model of Shigella flexneri 5 str. 8401: 23 reactions and 24 genes.
The model file names no subsystems; reactions are grouped by the subsystem or pathway that their identifiers have in BiGG, VMH, KEGG or MetaCyc, so a group may be only a fragment of its pathway.

reaction | equation | compartment | EC | gene rule | PMID
ATP:D-xylulose 5-phosphotransferase | ATP + D-Lyxulose => ADP + H+ + D-Xylulose5-phosphate | cytosol | 2.7.1.17 | WP_000275378.1 | -
L-ribulose-5-phosphate 4-epimerase | L-ribulose-5-phosphate <=> D-Xylulose5-phosphate | cytosol | 5.1.3.4 | WP_000910215.1 | -
ATP:D-ribulose 5-phosphotransferase | ATP + D-Ribulose => ADP + H+ + D-Ribulose5-phosphate | cytosol | 2.7.1.16, 2.7.1.47 | WP_000951767.1 | -
5-Dehydro-4-deoxy-D-glucuronate ketol-isomerase | 5-Dehydro-4-deoxy-D-glucuronate <=> 2,5-Diketo-3-deoxy-D-gluconate | cytosol | 5.3.1.17 | WP_000383213.1 | -
2-Dehydro-3-deoxy-D-gluconate:NAD+ 5-oxidoreductase | NAD + 2-keto-3-deoxygluconate <=> NADH + H+ + 2,5-Diketo-3-deoxy-D-gluconate | cytosol | 1.1.1.125, 1.1.1.127 | WP_000603535.1 | -
L-Arabinose aldose-ketose-isomerase | L-Arabinose <=> L-Ribulose | cytosol | 5.3.1.4 | WP_000963945.1 | -
ATP:L-ribulose 5-phosphotransferase | ATP + L-Ribulose => ADP + H+ + L-ribulose-5-phosphate | cytosol | 2.7.1.16 | WP_000951767.1 | -
L-ribulose-5-phosphate 3-epimerase | L-ribulose-5-phosphate <=> L-Xylulose 5-phosphate | cytosol | 5.-.-.-, 5.1.3.1, 5.1.3.22 | WP_000949548.1 or WP_005108786.1 | -
UTP:alpha-D-glucose-1-phosphate uridylyltransferase | UTP + Glucose-1-phosphate => PPi + UDP-glucose | cytosol | 2.7.7.9 | WP_000718995.1 or WP_000183060.1 | -
3-Dehydro-L-gulonate:NADP+ 2-oxidoreductase | NADP + 3-Dehydro-L-gulonate <=> NADPH + H+ + 2,3-Dioxo-L-gulonate | cytosol | 1.1.1.130 | WP_000869029.1 | -
3-Dehydro-L-gulonate:NAD+ 2-oxidoreductase | NAD + 3-Dehydro-L-gulonate <=> NADH + H+ + 2,3-Dioxo-L-gulonate | cytosol | 1.1.1.130 | WP_000869029.1 | -
ATP:3-dehydro-L-gulonate 6-phosphotransferase | ATP + 3-Dehydro-L-gulonate => ADP + H+ + 3-keto-L-gulonate-6-phosphate | cytosol | 2.7.1.53 | WP_000196077.1 | -
3-dehydro-L-gulonate-6-phosphate carboxy-lyase | H+ + 3-keto-L-gulonate-6-phosphate => CO2 + L-Xylulose 5-phosphate | cytosol | 4.1.1.85 | WP_000056760.1 or WP_000089543.1 | -
D-Galacturonate aldose-ketose-isomerase | D-Galacturonate <=> D-Tagaturonate | cytosol | 5.3.1.12 | WP_000187442.1 | -
D-Altronate:NAD+ 3-oxidoreductase | NAD + D-Altronate <=> NADH + H+ + D-Tagaturonate | cytosol | 1.1.1.58 | WP_000854635.1 | -
D-Galacturonate aldose-ketose-isomerase | galacturonate <=> D-Tagaturonate | cytosol | 5.3.1.12 | WP_000187442.1 | -
ATP:L-xylulose 1-phosphotransferase | ATP + L-Lyxulose => ADP + H+ + L-Xylulose 1-phosphate | cytosol | 2.7.1.5 | WP_000144088.1 | -
D-altronate hydro-lyase (2-dehydro-3-deoxy-D-gluconate-forming) | D-Altronate => H2O + 2-keto-3-deoxygluconate | cytosol | 4.2.1.7 | WP_001199360.1 | -
ATP:L-xylulose 5-phosphotransferase | ATP + L-Lyxulose => ADP + H+ + L-Xylulose 5-phosphate | cytosol | 2.7.1.53 | WP_000196077.1 | -
D-Mannonate:NAD+ 5-oxidoreductase | NAD + D-Mannonate <=> NADH + H+ + D-Fructuronate | cytosol | 1.1.1.57 | WP_000527766.1 or WP_000208166.1 | -
D-glucuronate aldose-ketose-isomerase | Glucuronate <=> D-Fructuronate | cytosol | 5.3.1.12 | WP_000187442.1 | -
D-mannonate hydro-lyase | D-Mannonate => H2O + 2-keto-3-deoxygluconate | cytosol | 4.2.1.8 | WP_005105455.1 or WP_000690940.1 or WP_000438582.1 | -
L-lyxose aldose-ketose-isomerase | L-Lyxulose <=> L-Lyxose | cytosol | 5.3.1.- | WP_000211507.1 | -

Subsystem: Pentose and glucuronate interconversions